1502943.3 (emmamglass/ProbioticsAndWomensHealth): Biotin metabolism
Organism: Veillonella seminalis
6 reactions and 7 genes.
The model file names no subsystems; reactions are grouped by the subsystem or pathway that their identifiers have in BiGG, VMH, KEGG or MetaCyc, so a group may be only a fragment of its pathway.
Identifiers like mfun:GXM21_08830 are KEGG genes, often of other species, which seem to stand in for this genome's matching genes.

reaction | equation | compartment | EC | gene rule | PMID
rxn02296_c: 6-Carboxyhyxanoate:CoA ligase (AMP-forming) | Pimelate + ATP + CoA -> Pimeloyl-CoA + PPi + AMP + H+ | cytosol | 6.2.1.14 | mfun:GXM21_08830 | -
rxn02297_c: 6-Carboxyhexanoyl-Coa:L-Alanine C-Carboxyhexanoyltransferase (Decarboxylating) | L-Alanine + H+ + Pimeloyl-CoA <-> 8-Amino-7-oxononanoate + CoA + CO2 | cytosol | 2.3.1.47 | vrm:44547418_01017 | -
rxn27779_c: 7,8-diaminonanoate transaminase | S-Adenosyl-L-methionine + 8-Amino-7-oxononanoate <-> 7-8-Diaminononanoate + S-Adenosyl-4-methylthio-2-oxobutanoate | cytosol | 2.6.1.62 | mfun:GXM21_03860 | -
rxn27785_c: 7,8-Diaminononanoate:carbon-dioxide cyclo-ligase | ATP + CO2 + 7-8-Diaminononanoate -> Dethiobiotin + ADP + Phosphate + 3 H+ | cytosol | 6.3.3.3 | faa:HMPREF0389_01612 | -
rxn00792_c: Biotin:CoA ligase (AMP-forming) | BIOT + ATP -> Biotinyl-5-AMP + PPi | cytosol | 6.2.1.11, 6.3.4.10, 6.3.4.11 | vdn:NCTC11831_01434 or wci:WS105_0555 or teu:TEU_08070 | -
rxn06864_c: Biotinyl-5'-AMP:apo-[carboxylase] ligase (AMP-forming) | Apo-[carboxylase] + Biotinyl-5-AMP <-> Holo-[carboxylase] + AMP + 2 H+ | cytosol | 6.3.4.10, 6.3.4.11, 6.3.4.15 | vdn:NCTC11831_01434 or wci:WS105_0555 or teu:TEU_08070 | -